Cysteine and methionine metabolism in Homo sapiens
Subsystem of Generic genome-scale metabolic model of Homo sapiens (QuantitativeBiology/ai-hackathon-humangem), a genome-scale metabolic model of Homo sapiens. It holds 46 reactions and 42 genes.

reaction | equation | compartment | EC | gene rule | PMID
MAR03877: S-Adenosyl-L-homocysteine hydrolase | H2O + SAH → adenosine + homocysteine | cytosol | 3.13.2.1 | AHCY or AHCYL2 | 8093102
MAR03879: L-serine hydro-lyase (adding homocysteine | homocysteine + serine → H2O + L-cystathionine | cytosol | 4.2.1.22 | CBS | 681363
MAR03881: L-cystathionine cysteine-lyase (deaminating | H2O + L-cystathionine → 2-oxobutyrate + cysteine + H+ + NH3 | cytosol | 4.4.1.1 | CTH | 10212249, 629532
MAR03912: L-Cysteine:2-oxoglutarate aminotransferase | AKG + cysteine ⇌ glutamate + mercaptopyruvate | cytosol | 2.6.1.1, 2.6.1.3 | GOT1 or GOT2 | 7426616, 7719646
MAR05391: tyrosine aminotransferase (4-methylthio-2-oxobutanoic acid) | 4-methylthio-2-oxobutanoic acid + glutamate → AKG + methionine | cytosol | 2.6.1.5 | TAT | -
MAR08066: L-cysteate:2-oxoglutarate aminotransferase | 3-sulfopyruvate + glutamate ⇌ AKG + L-cysteate | cytosol | 2.6.1.1, 2.6.1.3 | GOT1 or GOT2 | -
MAR03875: ATP:L-methionine S-adenosyltransferase | ATP + H2O + methionine → Pi + PPi + SAM | cytosol | 2.5.1.6 | MAT1A or MAT2A | 7213623
MAR03919: aminoacylase (N-acetylmethionine) | H2O + N-acetylmethionine ⇌ acetate + methionine | cytosol | 3.5.1.14 | ACY1 | 9518469
MAR05390: L-Methionine:oxygen oxidoreductase (deaminating) | H2O + methionine + O2 → 4-methylthio-2-oxobutanoic acid + H+ + H2O2 + NH3 | cytosol | 1.4.3.2 | IL4I1 | -
MAR08607: glutamine transaminase K (4-methylthio-2-oxobutanoate) | 4-methylthio-2-oxobutanoic acid + glutamine → 2-oxoglutaramate + methionine | cytosol | 2.6.1.117, 2.6.1.64 | KYAT1 | -
MAR09953: Methionine Transaminase | methionine + pyruvate ⇌ 4-methylthio-2-oxobutanoic acid + alanine | cytosol | 3.1.1.3 | - | 1770796, 3689352, 7848263, 619045
MAR09954: Methionine Decarboxylase | 4-methylthio-2-oxobutanoic acid + H+ → CO2 + 3-Methyl-Thio-Propionate | cytosol | 3.1.1.3 | - | 100496, 619045
MAR06515: 3-mercaptopyruvate:sulfide sulfurtransferase | mercaptopyruvate + sulfite → pyruvate + thiosulfate | cytosol | 2.8.1.2 | MPST or TST | -
MAR06518: 3-mercaptopyruvate sulfurtransferase (hydrogen-cyanide) | hydrogen-cyanide + mercaptopyruvate → H+ + pyruvate + thiocyanate | cytosol | 2.8.1.2 | MPST or TST | -
MAR06523: peroxidase (thiocyanate) | H+ + H2O2 + thiocyanate ⇌ H2O + hypothiocyanite | cytosol | 1.11.1.7, 1.2.4.4, 1.8.1.4 | EPX or LPO | 11013238, 31989833
MAR06519: 3-Mercaptolactate:NAD+ oxidoreductase | 3-mercaptolactate + NAD+ ⇌ H+ + mercaptopyruvate + NADH | cytosol | 1.1.1.27 | LDHB or LDHC or LDHAL6A or LDHAL6B | -
MAR03995: thioredoxin-disulfide reductase (NADPH) (cystine) | cystine + H+ + NADPH ⇌ 2 cysteine + NADP+ | cytosol | 1.8.1.9 | TXNRD2 or TXNRD3 or TXNRD1 | 18042542
MAR03996: L-cysteine:NAD+ oxidoreductase | cystine + H+ + NADH ⇌ 2 cysteine + NAD+ | cytosol | 1.8.1.6 | - | -
MAR04302: L-cysteine hydrogen-sulfide-lyase (deaminating | cysteine + H2O → 2 H+ + H2S + NH3 + pyruvate | cytosol | 4.4.1.1, 4.4.1.13 | CTH | 10212249, 629532
MAR04323: L-serine hydro-lyase (adding hydrogen sulfide, L-cysteine-forming) | H+ + H2S + serine → cysteine + H2O | cytosol | 4.2.1.22 | CBS | 681363
MAR08682: cystine to cysteine conversion | cystine + 2 GSH ⇌ 2 cysteine + GSSG | cytosol | - | - | -
MAR08685: 3-mercaptolactate oxidation | 3-mercaptolactate + cysteine + NAD+ → 3-mercaptolactate-cysteine-disulfide + H+ + NADH | cytosol | - | - | -
MAR08993: Formation of Sulfocysteine | cystine + H+ + sulfite ⇌ cysteine + S-Sulfo-L-Cysteine | cytosol | - | - | 2621485
MAR11299: Formation of Homocystine | 2 GSH + L-Homocystine ⇌ GSSG + 2 homocysteine | cytosol | - | - | 6808450, 24302617
MAR03917: 5-methyltetrahydrofolate:L-homocysteine S-methyltransferase | 5-methyl-THF + homocysteine → H+ + methionine + THF | cytosol | 2.1.1.13 | MTR | 7961628, 9013615
MAR03920: arylesterase (homocysteine-thiolactone) | H2O + homocysteine-thiolactone ⇌ H+ + homocysteine | cytosol | 3.1.1.2 | PON1 or PON3 or PON2 | 12234471, 11226414
MAR03922: N-acetylglutamate synthase (N-acetyl-L-cystathionine) | CoA + H+ + N-acetyl-L-cystathionine ⇌ acetyl-CoA + L-cystathionine | mitochondria | 2.3.1.1 | NAGS | 7126172
MAR05418: N-acetylglutamate synthase (N-acetylmethionine) | CoA + H+ + N-acetylmethionine ⇌ acetyl-CoA + methionine | mitochondria | 2.3.1.1 | NAGS | 12594532, 12459178
MAR05419: N-acetylglutamate synthase (N-acetyl-L-cysteine) | CoA + H+ + N-acetyl-L-cysteine ⇌ acetyl-CoA + cysteine | mitochondria | 2.3.1.1 | NAGS | 8898873, 7126172
MAR08684: L-Cysteine:2-oxoglutarate aminotransferase | AKG + cysteine ⇌ glutamate + mercaptopyruvate | mitochondria | 2.6.1.1 | GOT2 | -
MAR08067: L-cysteate:2-oxoglutarate aminotransferase | 3-sulfopyruvate + glutamate ⇌ AKG + L-cysteate | mitochondria | 2.6.1.1, 2.6.1.3 | GOT2 | -
MAR04072: S-Adenosyl-L-methionine:DNA (cytosine-5-)-methyltransferase | DNA + SAM → DNA-5-methylcytosine + H+ + SAH | cytosol | 2.1.1.37 | (DNMT3B and DNMT1) or TRDMT1 or DNMT3A or DNMT3L | -
MAR05381: sulfotransferase (thioredoxin) | PAPS + thioredoxin → 2 H+ + oxidized thioredoxin + PAP + sulfite | cytosol | 2.8.2.- | SULT1A3 | -
MAR05385: 5-methylthio-5-deoxy-D-ribose-1-phosphate ketol-isomerase | methylthioribose-1p → S-methyl-5-thio-D-ribulose-1-phosphate | cytosol | 5.3.1.23 | MRI1 | -
MAR05386: S-methyl-5-thio-D-ribulose-1-phosphate hydro-lyase | S-methyl-5-thio-D-ribulose-1-phosphate → 2,3-diketo-5-methylthiopentyl-1-phosphate + H2O | cytosol | 4.2.1.109 | APIP | -
MAR05387: Acireductone Synthase | 2,3-diketo-5-methylthiopentyl-1-phosphate + H2O → 1,2-dihydroxy-5-(methylthio)pent-1-en-3-one + Pi | cytosol | 3.1.3.77 | ENOPH1 | 21749716
MAR05388: acireductone dioxygenase | 1,2-dihydroxy-5-(methylthio)pent-1-en-3-one + O2 → 3-(methylthio)propionic acid + CO + formate + 2 H+ | cytosol | 1.13.11.53 | ADI1 | -
MAR05389: Acireductone Dixoygenase 1 | 1,2-dihydroxy-5-(methylthio)pent-1-en-3-one + O2 → 4-methylthio-2-oxobutanoic acid + formate + 2 H+ | cytosol | 1.13.11.54 | ADI1 | 21749716
MAR06520: thiosulfate:cyanide sulfurtranserase | hydrogen-cyanide + thiosulfate ⇌ H+ + sulfite + thiocyanate | mitochondria | 2.8.1.1 | MPST or TST | 1953758, 9070219
MAR04189: Sulfite:oxygen oxidoreductase | H2O + O2 + sulfite → H2O2 + sulfate | mitochondria | 1.8.3.1 | SUOX | 12763039, 16475804, 17459792
MAR08062: sulfotransferase (dehydroalanine) | dehydroalanine + NADPH + PAPS → L-cysteate + NADP+ + PAP | cytosol | 2.8.2.1 | SULT1A3 | -
MAR08068: (R)-2-hydroxyacid:NAD+ oxidoreductase | (S)-3-sulfolactate + NAD+ ⇌ 3-sulfopyruvate + H+ + NADH | cytosol | 1.1.1.37 | MDH1 or MDH1B | -
MAR08069: (R)-2-hydroxyacid:NAD+ oxidoreductase | (S)-3-sulfolactate + NAD+ ⇌ 3-sulfopyruvate + H+ + NADH | mitochondria | 1.1.1.37 | MDH2 | -
MAR08641: S-adenosyl-L-methionine:DNA (cytosine-5-)-methyltransferase | DNA + SAM → DNA-5-methylcytosine + H+ + SAH | nucleus | 2.1.1.37 | (DNMT3B and DNMT1) or TRDMT1 or DNMT3A or DNMT3L | -
MAR08683: L-cystine thiocysteine-lyase (deaminating | cystine + H2O → H+ + NH3 + pyruvate + thiocysteine | cytosol | 4.4.1.1, 4.4.1.13, 4.4.1.35 | CTH | -
MAR08974: Hypotaurine Oxidase, Extracellular | 2 hypotaurine + O2 → 2 taurine | extracellular | - | - | -

Genes: MAT1A, MAT2A, AHCY, AHCYL2, CBS, CTH, GOT1, GOT2, MTR, ACY1, PON1, PON3, PON2, NAGS, TXNRD2, TXNRD3, TXNRD1, DNMT3B, DNMT1, TRDMT1, DNMT3A, DNMT3L, SUOX, SULT1A3, MRI1, APIP, ENOPH1, ADI1, IL4I1, TAT, MPST, TST, LDHB, LDHC, LDHAL6A, LDHAL6B, EPX, LPO, MDH1, MDH1B, MDH2, KYAT1